Lipids in an organism or community that the file does not name
Subsystem of Ca. Dehalobacter alkaniphilus DAD (LMSE/Dehalobacter_modelling), a genome-scale metabolic model of an organism or community that the file does not name. It holds 7 reactions.
The model file names no subsystems; reactions are grouped by the subsystem or pathway that their identifiers have in BiGG, VMH, KEGG or MetaCyc, so a group may be only a fragment of its pathway.

reaction | equation | compartment | EC | gene rule | PMID
di-trans,poly-cis-Decaprenyl-diphosphateisopentenyl-diphosphate | 7 Isopentenyldiphosphate + trans,trans,cis-Geranylgeranyl diphosphate → Bactoprenyl diphosphate + 7 PPi | cytosol | - | - | -
FACOAL150(ISO) | ATP + CoA + Fatty acid (Iso-C15:0) → AMP + Iso C150 CoA + PPi | cytosol | - | - | - Closed in the default model.
FACOAL160(ISO) | ATP + CoA + Fatty acid (iso-C16:0) → AMP + Iso C160 CoA + PPi | cytosol | - | - | - Closed in the default model.
FACOAL170(ISO) | ATP + CoA + Fatty acid (Iso-C17:0) → AMP + Iso C170 CoA + PPi | cytosol | - | - | - Closed in the default model.
FACOAL140(ISO) | ATP + CoA + Fatty acid (Iso-C14:0) → AMP + Iso C140 CoA + PPi | cytosol | - | - | - Closed in the default model.
FACOAL150(anteiso) | ATP + CoA + Fatty acid (Anteiso-C15:0) → AMP + Anteiso C150 CoA + PPi | cytosol | - | - | - Closed in the default model.
FACOAL170(anteiso) | ATP + CoA + Fatty acid (Anteiso-C17:0) → AMP + Anteiso C170 CoA + PPi | cytosol | - | - | - Closed in the default model.